CoA synthesis in Peptostreptococcus anaerobius DSM 2949
Subsystem of AGORA2 Peptostreptococcus anaerobius DSM 2949, a genome-scale metabolic model of Peptostreptococcus anaerobius DSM 2949, version 2.01. It holds 12 reactions and 11 genes.
Reactions are grouped by the subsystem they have in other AGORA2 strains.

reaction | equation | compartment | EC | gene rule | PMID
acyl-carrier protein synthase | apoprotein + CoA -> acyl carrier protein + H+ + adenosine 3,5-bismonophosphate(4-) | cytoplasm | 2.7.8.7 | g.29656.CDS.488 or g.29656.CDS.1118 | -
ATP:Pantothenate 4-Phosphotransferase | ATP + pantetheine <-> ADP + H+ + Pantetheine 4-phosphate | cytoplasm | 2.7.1.33 | 1122950.3.352_9.peg | -
Phosphopantetheine Adenylyltransferase (Ec 2.7.7.3) | ATP + H+ + Pantetheine 4-phosphate -> Dephospho-CoA + Diphosphate | cytoplasm | - | 1122950.3.443_15.peg or 1122950.3.499_16.peg | -
Dephospho Coenzyme A Kinase | ATP + Dephospho-CoA -> ADP + CoA + H+ | cytoplasm | 2.7.1.24 | 1122950.3.1110_12.peg | -
2 dehydropantoate formaldehyde lyase 3 methyl 2 oxobutanoate forming | 2-Dehydropantoate <-> 3-methyl-2-oxobutanoate + formaldehyde | cytoplasm | - | g.29656.CDS.550 | -
3-methyl-2-oxobutanoate hydroxymethyltransferase | 3-methyl-2-oxobutanoate + H2O + 5,10-Methylenetetrahydrofolate -> 2-Dehydropantoate + 5,6,7,8-Tetrahydrofolate | cytoplasm | 2.1.2.11 | 1122950.3.337.peg | -
2-dehydropantoate 2-reductase | 2-Dehydropantoate + H+ + NADPH -> NADP+ + (R)-Pantoate | cytoplasm | 1.1.1.169 | - | -
pantothenate synthase | beta-alanine + ATP + (R)-Pantoate -> AMP + H+ + (R)-Pantothenate + Diphosphate | cytoplasm | 6.3.2.1 | 1122950.3.338.peg | -
Pantothenate Kinase | ATP + (R)-Pantothenate -> D-4-Phosphopantothenate + ADP + H+ | cytoplasm | 2.7.1.33 | 1122950.3.352_9.peg | -
Phosphopantothenate-Cysteine Ligase | D-4-Phosphopantothenate + ATP + L-cysteine -> N-((R)-4-Phosphopantothenoyl)-L-cysteine + AMP + H+ + Diphosphate | cytoplasm | 6.3.2.-, 6.3.2.5 | 1122950.3.peg.1099 | -
Phosphopantothenoylcysteine Decarboxylase | N-((R)-4-Phosphopantothenoyl)-L-cysteine + H+ -> CO2 + Pantetheine 4-phosphate | cytoplasm | 4.1.1.36 | 1122950.3.1099.peg | -
(R)-4-Phosphopantothenate:L-Cysteine Ligase Ec:6.3.2.5 | D-4-Phosphopantothenate + CTP + L-cysteine -> N-((R)-4-Phosphopantothenoyl)-L-cysteine + CMP + H+ + Diphosphate | cytoplasm | 6.3.2.5 | 1122950.3.1099.peg | -

Genes: g.29656.CDS.550, g.29656.CDS.488, g.29656.CDS.1118, 1122950.3.1110_12.peg, 1122950.3.337.peg, 1122950.3.338.peg, 1122950.3.352_9.peg, 1122950.3.1099.peg, 1122950.3.peg.1099, 1122950.3.443_15.peg, 1122950.3.499_16.peg